Path2Models BMID000000142810: Lysine biosynthesis
Organism: Thermus thermophilus (strain SG0.5JP17-16)
19 reactions and 19 genes.
The model assigns no subsystems; reactions are grouped by the KEGG pathway of their KEGG reaction, so a group may be only a fragment of its pathway. Arrows are two-way because the pipeline did not curate directions.

- ATP + L-aspartate(1-) <-> 4-phosphonato-L-aspartic acid(2-) + ADP in the intracellular. ATP:L-aspartate 4-phosphotransferase (EC 2.7.2.4), encoded by Ththe16_0533.
- H(+) + 4-phosphonato-L-aspartic acid(2-) + NADPH <-> L-aspartate 4-semialdehyde + NADP(+) + phosphate in the intracellular. L-Aspartate-4-semialdehyde:NADP+ oxidoreductase (phosphorylating) (EC 1.2.1.11), encoded by Ththe16_0545.
- H(+) + NADH(2-) + L-aspartate 4-semialdehyde <-> L-homoserine zwitterion + NAD(+) in the intracellular. L-Homoserine:NAD+ oxidoreductase (EC 1.1.1.3), encoded by Ththe16_0489.
- H(+) + L-aspartate 4-semialdehyde + NADPH <-> L-homoserine zwitterion + NADP(+) in the intracellular. L-homoserine:NADP+ oxidoreductase (EC 1.1.1.3), encoded by Ththe16_0489.
- H(+) + LysW-gamma-L-alpha-aminoadipyl 6-phosphate + NADPH <-> 2 H(+) + LysW-gamma-L-alpha-aminoadipate 6-semialdehyde + NADP(+) + phosphate in the intracellular. LysW-gamma-L-alpha-aminoadipate 6-semialdehyde:NADP+ 6-oxidoreductase (phosphorylating) (EC 1.2.1.-), encoded by Ththe16_1906.
- H(+) + LysW-gamma-L-lysine + 2-oxoglutarate <-> LysW-gamma-L-alpha-aminoadipate 6-semialdehyde + L-glutamate in the intracellular. LysW-gamma-L-lysine:2-oxoglutarate 6-aminotransferase (EC 2.6.1.-), encoded by Ththe16_1770.
- L-2-succinylamino-6-oxoheptanedioate(3-) + L-glutamate <-> N-(3-carboxylatopropionyl)-LL-2,6-diaminopimelate(2-) + 2-oxoglutarate in the intracellular. N-Succinyl-L-2,6-diaminoheptanedioate:2-oxoglutarate amino-transferase (EC 2.6.1.17), encoded by Ththe16_0929.
- 2-oxoglutarate + L-2-aminoadipate <-> 2-oxoadipate(2-) + L-glutamate in the intracellular. L-2-aminoadipate:2-oxoglutarate aminotransferase (EC 2.6.1.39), encoded by Ththe16_0410.
- NAD(+) + (1R,2S)-homoisocitrate <-> NADH(2-) + CO(2) + 2-oxoadipate(2-) in the intracellular. (1R,2S)-1-hydroxybutane-1,2,4-tricarboxylate:NAD+ oxidoreductase (decarboxylating) (EC 1.1.1.286, 1.1.1.87), encoded by Ththe16_1388.
- H2O + 2-oxoglutarate + acetyl-CoA(4-) <-> H(+) + (2R)-homocitrate + CoA in the intracellular. acetyl-CoA:2-oxoglutarate C-acetyltransferase (thioester-hydrolysing, carboxymethyl forming) (EC 2.3.3.14, 4.1.3.21), encoded by Ththe16_1914.
- H2O + but-1-ene-1,2,4-tricarboxylate <-> (2R)-homocitrate in the intracellular. 2-Hydroxybutane-1,2,4-tricarboxylate hydro-lyase (EC 4.2.1.114, 4.2.1.36, 4.2.1.79), encoded by Ththe16_1910 or Ththe16_1911 or Ththe16_0737.
- succinate(2-) + (2S,6S)-2,6-diaminopimelic acid dizwitterion <-> N-(3-carboxylatopropionyl)-LL-2,6-diaminopimelate(2-) + H2O in the intracellular. N-Succinyl-LL-2,6-diaminoheptanedioate amidohydrolase (EC 3.5.1.18), encoded by Ththe16_2174.
- pyruvate + L-aspartate 4-semialdehyde <-> H(+) + H2O + (4S)-4-hydroxy-2,3,4,5-tetrahydro-(2S)-dipicolinate in the intracellular. L-aspartate-4-semialdehyde hydro-lyase [adding pyruvate and cyclizing; (2S,4S)-4-hydroxy-2,3,4,5-tetrahydrodipicolinate-forming] (EC 4.3.3.-, 4.3.3.7), encoded by Ththe16_0953.
- H(+) + LysW-gamma-L-lysine + H2O <-> alpha-Aminoadipate carrier protein LysW + L-lysinium(1+) in the intracellular. LysW-gamma-L-lysine carboxypeptidase, encoded by Ththe16_1773.
- alpha-Aminoadipate carrier protein LysW + L-2-aminoadipate + ATP <-> LysW-gamma-L-alpha-aminoadipate + ADP + phosphate in the intracellular. LysW:L-2-aminoadipate ligase (ADP-forming) (EC 6.3.2.-), encoded by Ththe16_1907.
- H(+) + LysW-gamma-L-alpha-aminoadipate + ATP <-> LysW-gamma-L-alpha-aminoadipyl 6-phosphate + ADP in the intracellular. ATP:LysW-gamma-L-alpha-aminoadipate 6-phosphotransferase (EC 2.7.2.-), encoded by Ththe16_1905.
- H(+) + UDP-N-acetylmuramoyl-L-alanyl-D-glutamyl-6-carboxy-L-lysyl-D-alanyl-D-alanine + ADP + phosphate <-> UDP-N-acetylmuramoyl-L-alanyl-D-gamma-glutamyl-meso-2,6-diaminoheptanedioate(4-) + ATP + D-alanyl-D-alanine in the intracellular. UDP-N-acetylmuramoyl-L-alanyl-D-glutamyl-meso-2,6-diaminoheptanedioate:D-alanyl-D-alanine ligase(ADP-forming) (EC 6.3.2.10, 6.3.2.15), encoded by Ththe16_1089.
- H(+) + UDP-N-acetylmuramoyl-L-alanyl-D-gamma-glutamyl-meso-2,6-diaminoheptanedioate(4-) + ADP + phosphate <-> ATP + meso-2,6-diaminopimelic acid dizwitterion + UDP-N-acetylmuramoyl-L-alanyl-D-glutamate(4-) in the intracellular. UDP-N-acetylmuramoyl-L-alanyl-D-glutamate:(L)-meso-2,6-diaminoheptanedioate gamma-ligase (ADP-forming) (EC 6.3.2.13), encoded by Ththe16_0285.
- H2O + but-1-ene-1,2,4-tricarboxylate <-> (1R,2S)-homoisocitrate in the intracellular. Homoisocitrate hydro-lyase (EC 4.2.1.114, 4.2.1.36), encoded by Ththe16_1910 or Ththe16_1911.

Genes: Ththe16_0533, Ththe16_0545, Ththe16_0489, Ththe16_1773, Ththe16_1770, Ththe16_1906, Ththe16_1905, Ththe16_1907, Ththe16_1089, Ththe16_0953, Ththe16_0929, Ththe16_2174, Ththe16_0410, Ththe16_1388, Ththe16_1910, Ththe16_1911, Ththe16_1914, Ththe16_0285, Ththe16_0737